glutamatedegradationIV in an organism or community that the file does not name
Subsystem of PlantCoreMetabolism v2.0.0 (sshameer/Sorghum), a genome-scale metabolic model of an organism or community that the file does not name. It holds 4 reactions.

reaction | equation | compartment | EC | gene rule | PMID
GABATRANSAM-RXN:4-aminobutyrate aminotransferase | 2-KETOGLUTARATE + 4-AMINO-BUTYRATE → L-Glutamate + SUCC-S-ALD | mitochondrion | 2.6.1.19 | - | -
SUCCINATE-SEMIALDEHYDE-DEHYDROGENASE-RXN:Succinate-semialdehyde dehydrogenase | NAD + H2O + SUCC-S-ALD → 2 H+ + Succinate + NADH | mitochondrion | 1.2.1.24 | - | -
RXN-6902:NIL | 4-AMINO-BUTYRATE + Pyruvate → L-ALPHA-ALANINE + SUCC-S-ALD | mitochondrion | 2.6.1.19 | - | -
GLUTDECARBOX-RXN:Glutamate decarboxylase | H+ + L-Glutamate → CARBON-DIOXIDE + 4-AMINO-BUTYRATE | cytoplasm | 4.1.1.15 | - | -